A KEGG organism pathway
Organism: Streptococcus dysgalactiae subsp. equisimilis 167 (Prokaryotes > Bacteria > Bacilli > Streptococcus)
Projected from a reference pathway through KEGG orthologs, so not all of it need apply to this organism.

## Reactions
  Nicotinate D-ribonucleotide <=> Deamino-NAD+. ATP + Nicotinate D-ribonucleotide <=> Diphosphate + Deamino-NAD+ (R03005, EC 2.7.7.18). Catalysed by nicotinate-nucleotide adenylyltransferase: SDSE167_0403.
  Deamino-NAD+ => NAD+. ATP + Deamino-NAD+ + Ammonia <=> AMP + Diphosphate + NAD+ (R00189, EC 6.3.1.5). Catalysed by NAD+ synthase: nadE (SDSE167_1774).
  Succinate semialdehyde => Succinate. Succinate semialdehyde + NAD+ + H2O <=> Succinate + NADH + H+ (R00713, EC 1.2.1.16). Catalysed by succinate-semialdehyde dehydrogenase / glutarate-semialdehyde dehydrogenase: gabD (SDSE167_1259), SDSE167_1260.
  Succinate semialdehyde => Succinate. Succinate semialdehyde + NADP+ + H2O <=> Succinate + NADPH + H+ (R00714, EC 1.2.1.16, 1.2.1.79). Catalysed by succinate-semialdehyde dehydrogenase / glutarate-semialdehyde dehydrogenase: gabD, SDSE167_1260.
  Nicotinate D-ribonucleotide <=> Nicotinate. Nicotinate D-ribonucleotide + Diphosphate + ADP + Orthophosphate <=> Nicotinate + 5-Phospho-alpha-D-ribose 1-diphosphate + ATP + H2O + H+ (R01724, EC 6.3.4.21). Catalysed by nicotinate phosphoribosyltransferase: SDSE167_1775.
  Nicotinate D-ribonucleotide => Nicotinate D-ribonucleoside. Nicotinate D-ribonucleotide + H2O <=> Nicotinate D-ribonucleoside + Orthophosphate (R03346, EC 3.1.3.5). Catalysed by 5'-nucleotidase: SDSE167_0892.
  Nicotinate D-ribonucleoside <=> Nicotinate. Nicotinate D-ribonucleoside + Orthophosphate <=> Nicotinate + alpha-D-Ribose 1-phosphate + H+ (R02295, EC 2.4.2.1). Catalysed by purine-nucleoside phosphorylase: punA (SDSE167_1244); purine-nucleoside phosphorylase: deoD (SDSE167_1243).
  NAD+ => Nicotinamide. NAD+ + H2O <=> Nicotinamide + ADP-ribose (R00102, EC 3.2.2.5). Catalysed by NAD+ glycohydrolase: nga (SDSE167_2131).
  Nicotinamide D-ribonucleotide <=> NAD+. ATP + Nicotinamide D-ribonucleotide <=> Diphosphate + NAD+ (R00137, EC 2.7.7.18). Catalysed by nicotinate-nucleotide adenylyltransferase: SDSE167_0403.
  NAD+ => NADP+. ATP + NAD+ <=> ADP + NADP+ (R00104, EC 2.7.1.23). Catalysed by NAD+ kinase: ppnK (SDSE167_0985).
  Nicotinamide D-ribonucleotide => Nicotinamide-beta-riboside. Nicotinamide D-ribonucleotide + H2O <=> Nicotinamide-beta-riboside + Orthophosphate (R02323, EC 3.1.3.5). Catalysed by 5'-nucleotidase: SDSE167_0892.
  Nicotinamide-beta-riboside <=> Nicotinamide. Nicotinamide-beta-riboside + Orthophosphate <=> Nicotinamide + alpha-D-Ribose 1-phosphate (R02294, EC 2.4.2.1). Catalysed by purine-nucleoside phosphorylase: punA; purine-nucleoside phosphorylase: deoD.

Name of this pathway: Nicotinate and nicotinamide metabolism - Streptococcus dysgalactiae subsp. equisimilis 167
KEGG pathway sdq00760
Class: Metabolism > Metabolism of cofactors and vitamins
